# Lysine biosynthesis - Dolichospermum sp. DET69
KEGG pathway dot00300
Organism: Dolichospermum sp. DET69 (Prokaryotes > Bacteria > Cyanobacteriota > Dolichospermum)
Genes are placed on KEGG's reference pathway by orthology. The organism may not use every step.
Only part of this genome's gene assignments is listed here.
Class: Metabolism > Amino acid metabolism

[Reactions]
L-Aspartate 4-semialdehyde => (2S,4S)-4-Hydroxy-2,3,4,5-tetrahydrodipicolinate. L-Aspartate 4-semialdehyde + Pyruvate <=> (2S,4S)-4-Hydroxy-2,3,4,5-tetrahydrodipicolinate + H2O (R10147, EC 4.3.3.7). Catalysed by 4-hydroxy-tetrahydrodipicolinate synthase: dapA (EZY12_00060).
meso-2,6-Diaminoheptanedioate => L-Lysine. meso-2,6-Diaminoheptanedioate <=> L-Lysine + CO2 (R00451, EC 4.1.1.20). Catalysed by diaminopimelate decarboxylase: lysA (EZY12_25765).
N-Succinyl-2-L-amino-6-oxoheptanedioate <=> N-Succinyl-LL-2,6-diaminoheptanedioate. N-Succinyl-LL-2,6-diaminoheptanedioate + 2-Oxoglutarate <=> N-Succinyl-2-L-amino-6-oxoheptanedioate + L-Glutamate (R04475, EC 2.6.1.17). Catalysed by acetylornithine/N-succinyldiaminopimelate aminotransferase: EZY12_17550.
2,3,4,5-Tetrahydrodipicolinate <=> LL-2,6-Diaminoheptanedioate. LL-2,6-Diaminoheptanedioate + 2-Oxoglutarate <=> 2,3,4,5-Tetrahydrodipicolinate + L-Glutamate + H2O (R07613, EC 2.6.1.83). Catalysed by LL-diaminopimelate aminotransferase: EZY12_06100.

[Modules complete in this genome]
Lysine biosynthesis, DAP aminotransferase pathway, aspartate => lysine (M00527)
